One subsystem of Path2Models BMID000000141822, a genome-scale metabolic model of Delftia acidovorans (strain DSM 14801 / SPH-1): 33 reactions and 82 genes.
The model assigns no subsystems; reactions are grouped by the KEGG pathway of their KEGG reaction, so a group may be only a fragment of its pathway. Arrows are two-way because the pipeline did not curate directions.

- D-fructofuranose 1,6-bisphosphate(4-) ⇌ D-glyceraldehyde 3-phosphate + glycerone phosphate in the intracellular. D-fructose-1,6-bisphosphate D-glyceraldehyde-3-phosphate-lyase (glycerone-phosphate-forming) (EC 4.1.2.13), encoded by fba [Daci_0935] or MetaCyc_GHK3_2854_MONOMER or MetaCyc_GHK3_953_MONOMER. KEGG R01068, R01070.
- H(+) + ADP + glycerone phosphate ⇌ ATP + glycerone in the intracellular. ATP:glycerone phosphotransferase (EC 2.7.1.29), encoded by dhaL [Daci_4585] or MetaCyc_GHK3_4637_MONOMER. KEGG R01011.
- H(+) + D-fructofuranose 1,6-bisphosphate(4-) + ADP ⇌ ATP + beta-D-fructofuranose 6-phosphate(2-) in the intracellular. ATP:D-fructose-6-phosphate 1-phosphotransferase (EC 2.7.1.11), encoded by DACI_RS26560 [Daci_5255] or DACI_RS16430 [Daci_3263] or MetaCyc_GHK3_5331_MONOMER. KEGG R00756, R04779.
- H2O + D-fructofuranose 1,6-bisphosphate(4-) ⇌ beta-D-fructofuranose 6-phosphate(2-) + phosphate in the intracellular. D-Fructose-1,6-bisphosphate 1-phosphohydrolase (EC 3.1.3.11), encoded by DACI_RS16430 [Daci_3263] or DACI_RS26560 [Daci_5255] or MetaCyc_GHK3_3312_MONOMER. KEGG R00762, R04780.
- 2-oxoglutarate + O-phospho-L-serine ⇌ 3-phospho-hydroxypyruvate + L-glutamate in the intracellular. 3-Phosphoserine:2-oxoglutarate aminotransferase (EC 2.6.1.52), encoded by serC [Daci_4720] or MetaCyc_GHK3_4776_MONOMER. KEGG R04173.
- H(+) + NADH(2-) + 3-phospho-hydroxypyruvate ⇌ 3-phospho-D-glycerate + NAD(+) in the intracellular. 3-Phospho-D-glycerate:NAD+ 2-oxidoreductase (EC 1.1.1.95), encoded by serA [Daci_0347] or DACI_RS06980 [Daci_1381] or DACI_RS17860 [Daci_3541] or DACI_RS21565 [Daci_4276] or DACI_RS29300 [Daci_5796] or MetaCyc_GHK3_348_MONOMER. KEGG R01513.
- 3-phospho-D-glycerate ⇌ 2-phospho-D-glycerate in the intracellular. 2-Phospho-D-glycerate 2,3-phosphomutase (EC 5.4.2.1, 5.4.2.4), encoded by DACI_RS06270 [Daci_1238] or gpmA [Daci_1813] or MetaCyc_GHK3_598_MONOMER or MetaCyc_GHK3_1257_MONOMER or MetaCyc_GHK3_5771_MONOMER or MetaCyc_GHK3_1835_MONOMER. KEGG R01518.
- H2O + phosphoenolpyruvate ⇌ 2-phospho-D-glycerate in the intracellular. 2-phospho-D-glycerate hydro-lyase (phosphoenolpyruvate-forming) (EC 4.2.1.11), encoded by eno [Daci_3356] or eno [Daci_5108] or MetaCyc_GHK3_3405_MONOMER or MetaCyc_GHK3_5183_MONOMER. KEGG R00658.
- H(+) + 2-phospho-D-glycerate + ADP ⇌ D-glycerate + ATP in the intracellular. ATP:(R)-glycerate 2-phosphotransferase (EC 2.7.1.165, 2.7.1.31), encoded by MetaCyc_GHK3_2141_MONOMER. KEGG R08572.
- H(+) + NADH(2-) + 3-hydroxypyruvate ⇌ D-glycerate + NAD(+) in the intracellular. D-Glycerate:NAD+ 2-oxidoreductase (EC 1.1.1.26, 1.1.1.29, 1.1.1.79, 1.1.1.81), encoded by DACI_RS07110 [Daci_1407] or DACI_RS10585 [Daci_2115] or DACI_RS28500 [Daci_5635] or DACI_RS30150 [Daci_5969]. KEGG R01388.
- H(+) + NADH(2-) + oxaloacetate ⇌ NAD(+) + (S)-malate in the intracellular. (S)-malate:NAD+ oxidoreductase (EC 1.1.1.299, 1.1.1.37, 1.1.1.38), encoded by DACI_RS12140 [Daci_2429] or MetaCyc_GHK3_2456_MONOMER or MetaCyc_GHK3_3056_MONOMER. KEGG R00342.
- CoA + ATP + (S)-malate ⇌ (S)-malyl-CoA + ADP + phosphate in the intracellular. (S)-Malate:CoA ligase (ADP-forming) (EC 6.2.1.9), encoded by MetaCyc_GHK3_887_MONOMER. KEGG R01256.
- acetyl-CoA(4-) + glyoxylate ⇌ (S)-malyl-CoA in the intracellular. (3S)-3-carboxy-3-hydroxypropanoyl-CoA glyoxylate-lyase (acetyl-CoA-forming) (EC 4.1.3.24), no gene assigned. KEGG R00473.
- formate + NAD(+) ⇌ NADH(2-) + CO(2) in the intracellular. Formate:NAD+ oxidoreductase (EC 1.2.1.2), encoded by fdhF [Daci_1861] or DACI_RS09270 [Daci_1862] or DACI_RS17590 [Daci_3488] or fdxH [Daci_3489] or fdnG [Daci_3490] or Daci_3491 or MetaCyc_GHK3_1882_MONOMER or MetaCyc_GHK3_1883_MONOMER or MetaCyc_GHK3_3537_MONOMER or MetaCyc_GHK3_3538_MONOMER or MetaCyc_GHK3_3539_MONOMER. KEGG R00519.
- H(+) + oxaloacetate + phosphate ⇌ CO(2) + H2O + phosphoenolpyruvate in the intracellular. phosphate:oxaloacetate carboxy-lyase (adding phosphate;phosphoenolpyruvate-forming) (EC 4.1.1.31), encoded by ppc [Daci_2233] or DACI_RS00565 [Daci_0114]. KEGG R00345.
- CO(2) + reduced ferredoxin ⇌ oxidized ferredoxin + H2O + carbon monoxide(1+) in the intracellular. carbon-monoxide,water:ferredoxin oxidoreductase (EC 1.2.7.4), encoded by DACI_RS11250 [Daci_2248] or DACI_RS11260 [Daci_2250]. KEGG R07157.
- H(+) + acetyl-CoA(4-) + 5,6,7,8-tetrahydromethanopterin(3-) ⇌ CoA + 5-methyl-5,6,7,8-tetrahydromethanopterin + carbon monoxide(1+) in the intracellular. carbon monoxide dehydrogenase/acetyl-CoA synthase (CODH/ACS) (EC 1.2.7.4, 1.2.99.2, 2.1.1.245, 2.3.1.-, 2.3.1.169), encoded by DACI_RS11250 [Daci_2248] or DACI_RS11260 [Daci_2250]. KEGG R09096.
- H(+) + CO(2) + reduced ferredoxin + acetyl-CoA(4-) ⇌ CoA + oxidized ferredoxin + pyruvate in the intracellular. pyruvate:ferredoxin 2-oxidoreductase (CoA-acetylating) (EC 1.2.7.-, 1.2.7.1), encoded by mdeB [Daci_2498] or lpdA [Daci_3495] or lpdA [Daci_3978] or aceF [Daci_3979] or aceE [Daci_3980] or DACI_RS20155 [Daci_4018]. KEGG R01196.
- H2O + pyruvate + ATP ⇌ 2 H(+) + AMP + phosphoenolpyruvate + phosphate in the intracellular. ATP:pyruvate,water phosphotransferase (EC 2.7.9.2), encoded by ppsA [Daci_5064] or pyk [Daci_0930] or MetaCyc_GHK3_5139_MONOMER. KEGG R00199.
- formate + NADP(+) ⇌ CO(2) + NADPH in the intracellular. formate:NADP+ oxidoreductase (EC 1.2.1.2, 1.2.1.43), encoded by fdhF [Daci_1861] or DACI_RS09270 [Daci_1862] or DACI_RS17590 [Daci_3488] or fdxH [Daci_3489] or fdnG [Daci_3490] or Daci_3491 or MetaCyc_GHK3_1882_MONOMER or MetaCyc_GHK3_3537_MONOMER or MetaCyc_GHK3_3538_MONOMER. KEGG R00134.
- H(+) + NADH(2-) + S-formylglutathionate(1-) ⇌ S-(hydroxymethyl)glutathione(1-) + NAD(+) in the intracellular. S-(hydroxymethyl)glutathione dehydrogenase (EC 1.-.-.-, 1.1.1.284), encoded by DACI_RS12065 [Daci_2414]. KEGG R06983.
- formaldehyde + glutathione ⇌ S-(hydroxymethyl)glutathione(1-) in the intracellular. S-(hydroxymethyl)glutathione synthase (EC 4.4.1.22), no gene assigned. KEGG R06982.
- H(+) + NADH(2-) + formaldehyde ⇌ methanol + NAD(+) in the intracellular. methanol:NAD+ oxidoreductase (EC 1.1.1.244), encoded by DACI_RS21525 [Daci_4268] or DACI_RS21885 [Daci_4342] or MetaCyc_GHK3_3401_MONOMER. KEGG R00605.
- hydrogen peroxide + formaldehyde ⇌ methanol + dioxygen in the intracellular. Methanol:oxygen oxidereductase (EC 1.1.3.13), encoded by DACI_RS21525 [Daci_4268] or DACI_RS21885 [Daci_4342]. KEGG R00608.
- 2 H(+) + 2 ferrocytochrome c + formaldehyde ⇌ methanol + 2 ferricytochrome c in the intracellular. methanol:ferricytochrome-c oxidoreductase (EC 1.1.2.7), encoded by DACI_RS21525 [Daci_4268] or DACI_RS21885 [Daci_4342]. KEGG R01146.
- H2O + O-phospho-L-serine ⇌ L-serine + phosphate in the intracellular. O-phospho-L-serine phosphohydrolase (EC 3.1.3.2, 3.1.3.26, 3.1.3.3, 3.1.3.8), encoded by serB [Daci_2846] or MetaCyc_GHK3_2886_MONOMER. KEGG R00582.
- L-serine + glyoxylate ⇌ glycine + 3-hydroxypyruvate in the intracellular. L-Serine:glyoxylate aminotransferase (EC 2.6.1.45), encoded by DACI_RS15325 [Daci_3052] or glyA [Daci_3707] or glyA [Daci_3712] or glyA [Daci_4955] or MetaCyc_GHK3_3100_MONOMER. KEGG R00588.
- (6R)-5,10-methylenetetrahydrofolate + H2O + glycine ⇌ L-serine + (6S)-5,6,7,8-tetrahydrofolate in the intracellular. 5,10-Methylenetetrahydrofolate:glycine hydroxymethyltransferase (EC 2.1.2.1), encoded by glyA [Daci_3707] or glyA [Daci_3712] or glyA [Daci_4955] or gcvT [Daci_4326] or MetaCyc_GHK3_5818_MONOMER or MetaCyc_GHK3_3754_MONOMER or MetaCyc_GHK3_3759_MONOMER or MetaCyc_GHK3_5030_MONOMER. KEGG R00945.
- H2O + glycine + 5,10-methylenetetrahydromethanopterin(3-) ⇌ L-serine + 5,6,7,8-tetrahydromethanopterin(3-) in the intracellular. 5,10-methylenetetrahydromethanopterin:glycine hydroxymethyltransferase (EC 2.1.2.-, 2.1.2.1), encoded by glyA [Daci_3707] or glyA [Daci_3712] or glyA [Daci_4955]. KEGG R09099.
- CoA + acetyl phosphate(2-) ⇌ acetyl-CoA(4-) + phosphate in the intracellular. acetyl-CoA:phosphate acetyltransferase (EC 2.3.1.8), encoded by DACI_RS03855 [Daci_0755] or MetaCyc_GHK3_773_MONOMER or MetaCyc_GHK3_5844_MONOMER. KEGG R00230.
- diphosphate(3-) + AMP + acetyl-CoA(4-) ⇌ CoA + acetate + ATP in the intracellular. Acetate:CoA ligase (AMP-forming) (EC 6.2.1.1), encoded by acs [Daci_1761] or acs [Daci_2747] or MetaCyc_GHK3_1783_MONOMER or MetaCyc_GHK3_2787_MONOMER. KEGG R00235.
- acetyl phosphate(2-) + ADP ⇌ acetate + ATP in the intracellular. ATP:acetate phosphotransferase (EC 2.7.2.1, 2.7.2.15), encoded by DACI_RS03850 [Daci_0754] or MetaCyc_GHK3_772_MONOMER. KEGG R00315.
- H2O + S-formylglutathionate(1-) ⇌ H(+) + formate + glutathione in the intracellular. S-Formylglutathione hydrolase (EC 3.1.2.12), encoded by fghA [Daci_2413] or MetaCyc_GHK3_2440_MONOMER. KEGG R00527.

Subsystem: Methane metabolism